# Cardiolipin Biosynthesis CL(a-13:0/i-16:0/a-15:0/18:2(9Z,11Z)) (SMP0046581, PW047487)

Organism: Homo sapiens
Category: Disease

## Description
Cardiolipin (CL) is an important component of the inner mitochondrial membrane where it constitutes about 20% of the total lipid composition. It is essential for the optimal function of numerous enzymes that are involved in mitochondrial energy metabolism. (Wikipedia) Cardiolipin biosynthesis occurs mainly in the mitochondria, but there also exists an alternative synthesis route for CDP-diacylglycerol that takes place in the endoplasmic reticulum. This second route may supplement this pathway. All membrane-localized enzymes are coloured dark green in the image. First, dihydroxyacetone phosphate (or glycerone phosphate) from glycolysis is used by the cytosolic enzyme glycerol-3-phosphate dehydrogenase [NAD(+)] to synthesize sn-glycerol 3-phosphate. Second, the mitochondrial outer membrane enzyme glycerol-3-phosphate acyltransferase esterifies an acyl-group to the sn-1 position of sn-glycerol 3-phosphate to form 1-acyl-sn-glycerol 3-phosphate (lysophosphatidic acid or LPA). Third, the enzyme 1-acyl-sn-glycerol-3-phosphate acyltransferase converts LPA into phosphatidic acid (PA or 1,2-diacyl-sn-glycerol 3-phosphate) by esterifying an acyl-group to the sn-2 position of the glycerol backbone. PA is then transferred to the inner mitochondrial membrane to continue cardiolipin synthesis. Fourth, magnesium-dependent phosphatidate cytidylyltransferase catalyzes the conversion of PA into CDP-diacylglycerol. Fifth, CDP-diacylglycerol--glycerol-3-phosphate 3-phosphatidyltransferase synthesizes phosphatidylglycerophosphate (PGP). Sixth, phosphatidylglycerophosphatase and protein-tyrosine phosphatase dephosphorylates PGP to form phosphatidylglycerol (PG). Last, cardiolipin synthase catalyzes the synthesis of cardiolipin by transferring a phosphatidyl group from a second CDP-diacylglycerol to PG. It requires a divalent metal cation cofactor. Newly synthesized cardiolipins undergo remodeling, a process carried out by the enzyme tafazzin. A mutated tafazzin gene disrupts this post-synthetic remodeling and causes Barth syndrome (BTHS), an X-linked human disease (PMID: 16973164). BTHS patients seem to lack acyl specificity and consequently, many potential cardiolipin species can exist (PMID: 16226238).

## Reactions and transport
1. NADH + Dihydroxyacetone phosphate + Hydrogen Ion => NAD + Glycerol 3-phosphate; catalyst: Glycerol-3-phosphate dehydrogenase [NAD(+)], cytoplasmic (GPD1)
2. Anteisotridecanoyl-CoA + Glycerol 3-phosphate => Coenzyme A + LPA(a-13:0/0:0); catalyst: Glycerol-3-phosphate acyltransferase 1, mitochondrial (GPAM)
3. Isohexadecanoyl-CoA + LPA(a-13:0/0:0) => Coenzyme A + PA(a-13:0/i-16:0); catalyst: 1-acyl-sn-glycerol-3-phosphate acyltransferase epsilon (AGPAT5)
4. Cytidine triphosphate + PA(a-13:0/i-16:0) => CDP-DG(a-13:0/i-16:0) + Pyrophosphate; catalyst: Phosphatidate cytidylyltransferase 2 (CDS2); EC 2.7.7.41
5. CDP-DG(a-13:0/i-16:0) + Glycerol 3-phosphate => Cytidine monophosphate + PGP(a-13:0/i-16:0); catalyst: CDP-diacylglycerol--glycerol-3-phosphate 3-phosphatidyltransferase, mitochondrial (PGS1); EC 2.7.8.5
6. Water + PGP(a-13:0/i-16:0) => Phosphate + PG(a-13:0/i-16:0); catalyst: Phosphatidylglycerophosphatase and protein-tyrosine phosphatase 1 (PTPMT1)
7. CDP-DG(a-15:0/18:2(9Z,11Z)) + PG(a-13:0/i-16:0) => Cytidine monophosphate + CL(a-13:0/i-16:0/a-15:0/18:2(9Z,11Z)); catalyst: Cardiolipin synthase (CRLS1)

## Linked pathways
Glycolysis via Dihydroxyacetone phosphate

## Proteins
Phosphatidate cytidylyltransferase 2 (CDS2, O95674); Cardiolipin synthase (CRLS1, Q9UJA2); CDP-diacylglycerol--glycerol-3-phosphate 3-phosphatidyltransferase, mitochondrial (PGS1, Q32NB8); Glycerol-3-phosphate acyltransferase 1, mitochondrial (GPAM, Q9HCL2); Glycerol-3-phosphate dehydrogenase [NAD(+)], cytoplasmic (GPD1, P21695); Phosphatidylglycerophosphatase and protein-tyrosine phosphatase 1 (PTPMT1, Q8WUK0); 1-acyl-sn-glycerol-3-phosphate acyltransferase epsilon (AGPAT5, Q9NUQ2)

## Metabolites
Anteisotridecanoyl-CoA; CDP-DG(a-13:0/i-16:0); CDP-DG(a-15:0/18:2(9Z,11Z)); CL(a-13:0/i-16:0/a-15:0/18:2(9Z,11Z)); Coenzyme A; Cytidine monophosphate; Cytidine triphosphate; Dihydroxyacetone phosphate; Glycerol 3-phosphate; Hydrogen Ion; Isohexadecanoyl-CoA; LPA(a-13:0/0:0); NAD; NADH; PA(a-13:0/i-16:0); PG(a-13:0/i-16:0); PGP(a-13:0/i-16:0); Phosphate; Pyrophosphate; Water

## References
PMID 16678169, PMID 21173190, PMID 22409430, PMID 18238778, PMID 16460752, PMID 24549054, PMID 7772607, PMID 14702039, PMID 17974005